One subsystem of C_acetobutylicum (DriesClose/Validation-PaRMMoSaHN), a genome-scale metabolic model of an organism or community that the file does not name: 21 reactions and 10 genes.

1. Ethanol:NAD+ oxidoreductase, EC 1.1.1.1
   NAD + Ethanol <-> H+ + NADH + Acetaldehyde  (cytosol)
   Genes: BCPNCO_17245 or BCPNCO_19285 or BCPNCO_19935
   KEGG R00754; MetaNetX MNXR95725

2. Glycerol:NAD+ oxidoreductase, EC 1.1.1.1
   NAD + Glycerol <-> H+ + NADH + D-Glyceraldehyde  (cytosol)
   Genes: BCPNCO_10105 or BCPNCO_17245 or BCPNCO_19285 or BCPNCO_19935
   KEGG R01036; MetaNetX MNXR95709

3. L-Leucine:2-oxoglutarate aminotransferase, EC 2.6.1.42
   2-Oxoglutarate + L-Leucine <-> L-Glutamate + 4MOP  (cytosol)
   Genes: BCPNCO_07695
   KEGG R01090; MetaNetX MNXR96229

4. L-Valine:2-oxoglutarate aminotransferase, EC 2.6.1.42
   2-Oxoglutarate + L-Valine <-> L-Glutamate + 3-Methyl-2-oxobutanoate  (cytosol)
   Genes: BCPNCO_07695
   KEGG R01214; MetaNetX MNXR96230

5. L-Isoleucine:2-oxoglutarate aminotransferase, EC 2.6.1.42
   2-Oxoglutarate + L-Isoleucine <-> L-Glutamate + 3MOP  (cytosol)
   Genes: BCPNCO_07695
   KEGG R02199; MetaNetX MNXR96228

6. (3S)-3-Methyl-2-oxopentanoate carboxy-lyase, EC 4.1.1.72
   H+ + 3MOP -> CO2 + 2-Methylbutanal  (cytosol)
   Genes: BCPNCO_19235
   KEGG R03894; MetaNetX MNXR94925

7. Retinol:NAD+ oxidoreductase, EC 1.1.1.1
   NAD + Retinol <-> H+ + NADH + Retinal  (cytosol)
   Genes: BCPNCO_17050 or BCPNCO_17245 or BCPNCO_19285 or BCPNCO_19935
   KEGG R02124; MetaNetX MNXR103439

8. Propane-1,3-diol:NAD+ 1-oxidoreductase, EC 1.1.1.1
   H+ + NADH + Propanal <-> NAD + Optal  (cytosol)
   Genes: BCPNCO_16855 or BCPNCO_16860 or BCPNCO_17245 or BCPNCO_19285 or BCPNCO_19415 or BCPNCO_19935
   KEGG R02377; MetaNetX MNXR95727

9. Phenylethylalcohol:NAD+ oxidoreductase, EC 1.1.1.1
   NAD + 2-phenylethanol <-> H+ + NADH + alpha-Tolualdehyde  (cytosol)
   Genes: BCPNCO_17245 or BCPNCO_19285 or BCPNCO_19935
   KEGG R02611; MetaNetX MNXR95722

10. 4-Hydroxyphenylethanol:NAD+ oxidoreductase, EC 1.1.1.1
   NAD + Tyrosol <-> H+ + NADH + 4-Hydroxyphenylacetaldehyde  (cytosol)
   Genes: BCPNCO_17245 or BCPNCO_19285 or BCPNCO_19935
   KEGG R04304; MetaNetX MNXR108795

11. rxn03282, EC 1.1.1.1
   NAD + 5beta-Cholestane-3alpha,7alpha,26-triol <-> H+ + NADH + 3alpha,7alpha-Dihydroxy-5beta-cholestan-26-al  (cytosol)
   Genes: BCPNCO_17245 or BCPNCO_19285 or BCPNCO_19935
   KEGG R04805; MetaNetX MNXR109129

12. 3,4-Dihydroxyphenylethyleneglycol:NAD+ oxidoreductase, EC 1.1.1.1
   NAD + 3,4-Dihydroxyphenylethyleneglycol <-> H+ + NADH + 3,4-Dihydroxymandelaldehyde  (cytosol)
   Genes: BCPNCO_17245 or BCPNCO_19285 or BCPNCO_19935
   KEGG R04880; MetaNetX MNXR94833

13. 3-Methylbutanol:NAD(P) oxidoreductase, EC 1.1.1.1
   NAD + Isoamyl alcohol <-> H+ + NADH + 3-Methylbutanal  (cytosol)
   Genes: BCPNCO_17245 or BCPNCO_19285 or BCPNCO_19935
   MetaNetX MNXR95720

14. 1-hydroxymethylnaphthalene:NAD+ oxidoreductase, EC 1.1.1.1
   NAD + 1-Naphthalenemethanol <-> H+ + NADH + 1-Naphthaldehyde  (cytosol)
   Genes: BCPNCO_17245 or BCPNCO_19285 or BCPNCO_19935
   KEGG R06917; MetaNetX MNXR110642

15. (2-naphthyl)methanol:NAD+ oxidoreductase, EC 1.1.1.1
   NAD + (2-Naphthyl)methanol <-> H+ + NADH + 2-Naphthaldehyde  (cytosol)
   Genes: BCPNCO_17245 or BCPNCO_19285 or BCPNCO_19935
   KEGG R06927; MetaNetX MNXR110652

16. Trichloroethanol:NAD+ oxidoreductase, EC 1.1.1.1
   H+ + NADH + Chloral hydrate -> H2O + NAD + Trichloroethanol  (cytosol)
   Genes: BCPNCO_17245 or BCPNCO_19285 or BCPNCO_19935
   KEGG R07105; MetaNetX MNXR110813

17. alcophosphamide:NAD+ oxidoreductase, EC 1.1.1.1
   H+ + NADH + Aldophosphamide <-> NAD + Alcophosphamide  (cytosol)
   Genes: BCPNCO_17245 or BCPNCO_19285 or BCPNCO_19935
   KEGG R08281; MetaNetX MNXR111836

18. 2-phenyl-1,3-propanediol monocarbamate:NAD+ oxidoreductase, EC 1.1.1.1
   NAD + 2-Phenyl-1,3-propanediol monocarbamate <-> H+ + NADH + 3-Carbamoyl-2-phenylpropionaldehyde  (cytosol)
   Genes: BCPNCO_17245 or BCPNCO_19285 or BCPNCO_19935
   KEGG R08306; MetaNetX MNXR111858

19. 4-hydroxy-5-phenyltetrahydro-1,3-oxazin-2-one:NAD+ oxidoreductase, EC 1.1.1.1
   NAD + 4-Hydroxy-5-phenyltetrahydro-1,3-oxazin-2-one <-> H+ + NADH + 5-Phenyl-1,3-oxazinane-2,4-dione  (cytosol)
   Genes: BCPNCO_17245 or BCPNCO_19285 or BCPNCO_19935
   KEGG R08310; MetaNetX MNXR111862

20. trans-3-Chloro-2-propene-1-ol:NAD+ oxidoreductase, EC 1.1.1.1
   NAD + trans-3-Chloro-2-propene-1-ol <-> H+ + NADH + 3-Chloroallyl aldehyde  (cytosol)
   Genes: BCPNCO_17245 or BCPNCO_19285 or BCPNCO_19935
   KEGG R05233; MetaNetX MNXR109409

21. cis-3-Chloro-2-propene-1-ol:NAD+ oxidoreductase, EC 1.1.1.1
   NAD + cis-3-Chloro-2-propene-1-ol <-> H+ + NADH + cis-3-Chloroallyl aldehyde  (cytosol)
   Genes: BCPNCO_17245 or BCPNCO_19285 or BCPNCO_19935
   KEGG R05234; MetaNetX MNXR109410

Subsystem: L-isoleucine degradation II